Path2Models BMID000000142567: Folate biosynthesis
Organism: Candidatus Liberibacter asiaticus str. gxpsy
17 reactions and 6 genes.
The model assigns no subsystems; reactions are grouped by the KEGG pathway of their KEGG reaction, so a group may be only a fragment of its pathway. Arrows are two-way because the pipeline did not curate directions.

reaction | equation | compartment | EC | gene rule | PMID
MNXR14999_i: dihydrofolate:NAD+ oxidoreductase | H(+) + NADH(2-) + folate <=> dihydrofolate(2-) + NAD(+) | intracellular | 1.5.1.3 | WSI_04115 | -
MNXR14705_i: 5,6,7,8-tetrahydrofolate:NAD+ oxidoreductase | H(+) + NADH(2-) + dihydrofolate(2-) <=> (6S)-5,6,7,8-tetrahydrofolate + NAD(+) | intracellular | 1.5.1.3 | WSI_04115 | -
MNXR14706_i: 5,6,7,8-tetrahydrofolate:NAD+ oxidoreductase | 2 H(+) + 2 NADH(2-) + folate <=> (6S)-5,6,7,8-tetrahydrofolate + 2 NAD(+) | intracellular | 1.5.1.3 | WSI_04115 | -
MNXR1561_i: 5,6,7,8-tetrahydrofolate:NADP+ oxidoreductase | H(+) + dihydrofolate(2-) + NADPH <=> NADP(+) + (6S)-5,6,7,8-tetrahydrofolate | intracellular | 1.5.1.3 | WSI_04115 | -
MNXR2269_i: dihydrofolate:NADP+ oxidoreductase | H(+) + NADPH + folate <=> dihydrofolate(2-) + NADP(+) | intracellular | 1.5.1.3 | WSI_04115 | -
MNXR32670_i: 7,8-dihydropteroate:L-glutamate ligase (ADP-forming) | H(+) + dihydrofolate(2-) + ADP + phosphate <=> ATP + L-glutamate + 7,8-dihydropteroate | intracellular | 6.3.2.12, 6.3.2.17 | WSI_01855 | -
MNXR36005_i: Tetrahydrofolyl-[Glu](n):L-glutamate gamma-ligase (ADP-forming) | Tetrahydrofolyl-[Glu](n) + ATP + L-glutamate <=> Tetrahydrofolyl-[Glu](n) + ADP + phosphate | intracellular | 6.3.2.17 | WSI_01855 | -
MNXR55940_i: Tetrahydrofolate:L-glutamate gamma-ligase (ADP-forming) | ATP + (6S)-5,6,7,8-tetrahydrofolate + L-glutamate <=> a tetrahydrofolate-glutamate + ADP + phosphate | intracellular | 6.3.2.17 | WSI_01855 | -
MNXR14707_i: 5,6,7,8-tetrahydrofolate:NADP+ oxidoreductase | 2 H(+) + 2 NADPH + folate <=> 2 NADP(+) + (6S)-5,6,7,8-tetrahydrofolate | intracellular | 1.5.1.3 | WSI_04115 | -
MNXR8748_i: 7-aminomethyl-7-carbaguanine:NADP+ oxidoreductase | 3 H(+) + 7-cyano-7-deazaguanine + 2 NADPH <=> 7-ammoniomethyl-7-deazaguanine + 2 NADP(+) | intracellular | 1.7.1.13 | WSI_01060 | -
MNXR59148_i: GTP 8,9-hydrolase | H(+) + H2O + GTP <=> Formamidopyrimidine nucleoside triphosphate | intracellular | 3.5.4.16 | WSI_03745 | -
MNXR59764_i: formamidopyrimidine nucleoside triphosphate amidohydrolase | H2O + Formamidopyrimidine nucleoside triphosphate <=> 2 H(+) + formate + triaminopyrimidine triphosphate | intracellular | 3.5.4.16 | WSI_03745 | -
MNXR59765_i: 2,5-Diaminopyrimidine nucleoside triphosphate mutase | H(+) + triaminopyrimidine triphosphate <=> 2,5-Diamino-6-(5'-triphosphoryl-3',4'-trihydroxy-2'-oxopentyl)- amino-4-oxopyrimidine | intracellular | 3.5.4.16 | WSI_03745 | -
MNXR59688_i: 2-Amino-4-hydroxy-6-(erythro-1,2,3-trihydroxypropyl) dihydropteridine triphosphate hydrolase | H(+) + H2O + 7,8-dihydroneopterin 3'-triphosphate(4-) <=> 2,5-Diamino-6-(5'-triphosphoryl-3',4'-trihydroxy-2'-oxopentyl)- amino-4-oxopyrimidine | intracellular | 3.5.4.16 | WSI_03745 | -
MNXR19155_i: 7-carboxy-7-carbaguanine:ammonia ligase (ADP-forming) | H(+) + H2O + 7-cyano-7-deazaguanine + ADP + phosphate <=> NH4(+) + ATP + 7-carboxy-7-deazaguanine | intracellular | 6.3.4.20 | WSI_04495 | -
MNXR4511_i: 2-amino-4-hydroxy-6-(erythro-1,2,3-trihydroxypropyl) dihydropteridine triphosphate lyase | H(+) + triphosphate(4-) + 6-pyruvoyl-5,6,7,8-tetrahydropterin <=> H(+) + 7,8-dihydroneopterin 3'-triphosphate(4-) | intracellular | 4.2.3.12 | WSI_04500 | -
MNXR19140_i: 7,8-dihydroneopterin 3'-triphosphate acetaldehyde-lyase (6-carboxy-5,6,7,8-tetrahydropterin and triphosphate-forming) | H(+) + H2O + 7,8-dihydroneopterin 3'-triphosphate(4-) <=> 2 H(+) + 6-carboxy-5,6,7,8-tetrahydropterin + triphosphate(4-) + acetaldehyde | intracellular | 4.1.2.50 | WSI_04500 | -